One subsystem of AGORA2 Escherichia coli O157 H7 str G5101, a genome-scale metabolic model of Escherichia coli O157 H7 str G5101, version 2.01: 11 reactions and 14 genes.

reaction | equation | compartment | EC | gene rule | PMID
Acetoacetyl Coenzyme A:Acetate Coa-Transferase | Acetoacetate + ATP + Coenzyme A => Acetoacetyl-CoA + AMP + Diphosphate | cytosol | 6.2.1.16 | unknown gene and ECO5101_RS21385 | -
Methylmalonyl-CoA mutase | Succinyl-CoA <=> (R)-methylmalonyl-CoA(5-) | cytosol | 5.4.99.2 | ECO5101_RS15660 | -
2-Oxobutanoate formate lyase | 2-Oxobutanoate + Coenzyme A => Formate + Propanoyl-CoA | cytosol | 2.3.1.54 | (ECO5101_RS03795 or ECO5101_RS14635 or ECO5101_RS04220 or ECO5101_RS09870) or ECO5101_RS14635 | -
2-Methylcitrate Synthase | Water + Oxaloacetate + Propanoyl-CoA => 2-methylcitrate(3-) + Coenzyme A + proton | cytosol | 2.3.3.5 | ECO5101_RS07185 | -
2-methylcitrate dehydratase | 2-methylcitrate(3-) => (Z)-but-2-ene-1,2,3-tricarboxylate + Water | cytosol | 4.2.1.79 | ECO5101_RS07180 | -
2-methylisocitrate dehydratase | (Z)-but-2-ene-1,2,3-tricarboxylate + Water => (2S,3R)-3-hydroxybutane-1,2,3-tricarboxylate | cytosol | 4.2.1.99 | - | -
methylisocitrate lyase | (2S,3R)-3-hydroxybutane-1,2,3-tricarboxylate <=> Pyruvate + Succinate | cytosol | 4.1.3.30 | ECO5101_RS07190 | -
Phosphate acetyltransferase | hydrogenphosphate + Propanoyl-CoA => Coenzyme A + Propanoyl phosphate | cytosol | 2.3.1.8 | ECO5101_RS18825 | -
Propionate kinase | ADP + Propanoyl phosphate <=> ATP + Propionate | cytosol | 2.7.2.1 | (ECO5101_RS14630 or ECO5101_RS18830) or ECO5101_RS14630 | -
Acetate Coenzyme A Ligase (ADP-Forming) | ATP + Coenzyme A + Propionate => ADP + hydrogenphosphate + Propanoyl-CoA | cytosol | 6.2.1.13 | ECO5101_RS07175 and ECO5101_RS09230 | -
Acetyl Coenzyme A Synthase (Propionate) | ATP + Coenzyme A + Propionate => AMP + Propanoyl-CoA + Diphosphate | cytosol | 6.2.1.17 | ECO5101_RS07175 | -

Subsystem: Propanoate metabolism